One subsystem of Path2Models BMID000000142437, a genome-scale metabolic model of Chlamydia trachomatis serovar G (strain G/11222): 14 reactions and 10 genes.
The model assigns no subsystems; reactions are grouped by the KEGG pathway of their KEGG reaction, so a group may be only a fragment of its pathway. Arrows are two-way because the pipeline did not curate directions.

reaction | equation | compartment | EC | gene rule | PMID
R07600 | H(+) + [Dihydrolipoyllysine-residue (2-methylpropanoyl)transferase] S-(2-methylpropanoyl)dihydrolipoyllysine + Thiamine diphosphate <=> 2-Methyl-1-hydroxypropyl-TPP + Enzyme N6-(lipoyl)lysine | intracellular | 1.2.4.4 | G11222_01755 | -
R07599 | 2 H(+) + 3-methyl-2-oxobutanoate + Thiamine diphosphate <=> CO(2) + 2-Methyl-1-hydroxypropyl-TPP | intracellular | 1.2.4.4 | G11222_01755 | -
R07603 | 2 H(+) + (S)-3-methyl-2-oxovalerate + Thiamine diphosphate <=> CO(2) + 2-Methyl-1-hydroxybutyl-TPP | intracellular | 1.2.4.4 | G11222_01755 or G11222_02935 | -
R07604 | H(+) + [Dihydrolipoyllysine-residue (2-methylpropanoyl)transferase] S-(2-methylbutanoyl)dihydrolipoyllysine + Thiamine diphosphate <=> 2-Methyl-1-hydroxybutyl-TPP + Enzyme N6-(lipoyl)lysine | intracellular | 1.2.4.4 | G11222_01755 or G11222_02935 | -
enzyme N6-(dihydrolipoyl)lysine:NAD+ oxidoreductase | H(+) + NADH(2-) + Enzyme N6-(lipoyl)lysine <=> dihydrolipoylprotein + NAD(+) | intracellular | 1.8.1.4 | G11222_02935 or G11222_00285 or G11222_00290 or G11222_02065 or G11222_01755 or G11222_01255 or G11222_01260 or G11222_01265 | -
(S)-2-methylbutanoyl-CoA:enzyme N6-(dihydrolipoyl)lysine S-(2-methylbutanoyl)transferase | dihydrolipoylprotein + 2-methylbutanoyl-CoA <=> CoA + [Dihydrolipoyllysine-residue (2-methylpropanoyl)transferase] S-(2-methylbutanoyl)dihydrolipoyllysine | intracellular | 2.3.1.168 | G11222_01755 or G11222_02935 | -
(3R)-beta-leucine:NAD+ oxidoreductase(deaminating) | H2O + (3R)-beta-leucine zwitterion + NAD(+) <=> H(+) + NADH(2-) + NH4(+) + 3-oxo-4-methylpentanoate | intracellular | 1.4.1.9 | G11222_04120 | -
L-leucine:NAD+ oxidoreductase (deaminating) | H(+) + NADH(2-) + NH4(+) + 4-methyl-2-oxopentanoate <=> L-leucine zwitterion + H2O + NAD(+) | intracellular | 1.4.1.9 | G11222_04120 or MetaCyc_GJU4_822_MONOMER | -
L-Leucine:2-oxoglutarate aminotransferase | 4-methyl-2-oxopentanoate + L-glutamate <=> L-leucine zwitterion + 2-oxoglutarate | intracellular | 2.6.1.42, 2.6.1.6, 2.6.1.67 | G11222_04120 | -
L-Valine:2-oxoglutarate aminotransferase | 3-methyl-2-oxobutanoate + L-glutamate <=> L-valine zwitterion + 2-oxoglutarate | intracellular | 2.6.1.42, 2.6.1.6 | G11222_04120 | -
L-Isoleucine:2-oxoglutarate aminotransferase | 2-oxoglutarate + L-isoleucine zwitterion <=> (S)-3-methyl-2-oxovalerate + L-glutamate | intracellular | 2.6.1.42, 2.6.1.67 | G11222_04120 | -
L-Valine:NAD+ oxidoreductase(deaminating) | H(+) + NADH(2-) + NH4(+) + 3-methyl-2-oxobutanoate <=> L-valine zwitterion + H2O + NAD(+) | intracellular | 1.4.1.23, 1.4.1.9 | G11222_04120 | -
R07602 | H(+) + [Dihydrolipoyllysine-residue (2-methylpropanoyl)transferase] S-(3-methylbutanoyl)dihydrolipoyllysine + Thiamine diphosphate <=> 3-Methyl-1-hydroxybutyl-TPP + Enzyme N6-(lipoyl)lysine | intracellular | 1.2.4.4 | G11222_01755 | -
R07601 | 2 H(+) + 4-methyl-2-oxopentanoate + Thiamine diphosphate <=> CO(2) + 3-Methyl-1-hydroxybutyl-TPP | intracellular | 1.2.4.4 | G11222_01755 | -

Genes: G11222_02935, G11222_00285, G11222_00290, G11222_02065, G11222_01755, G11222_01255, G11222_01260, G11222_01265, G11222_04120, MetaCyc_GJU4_822_MONOMER

Subsystem: Valine, leucine and isoleucine degradation